iCBI665 (TrinhLab/ctherm-gem): Pyruvate metabolism
Organism: an organism or community that the file does not name
6 reactions and 8 genes.
The model file names no subsystems; reactions are grouped by the subsystem or pathway that their identifiers have in BiGG, VMH, KEGG or MetaCyc, so a group may be only a fragment of its pathway.

reaction | equation | compartment | EC | gene rule | PMID
PFL_c0: Acetyl CoA formate C acetyltransferase | CoA + Pyruvate -> Acetyl-CoA + Formate | cytosol_0 | 2.3.1.54 | (CLO1313_RS08685_CDS_1 and CLO1313_RS08680_CDS_1) or CLO1313_RS09160_CDS_1 | -
ACALD_c0: acetaldehyde NAD plus oxidoreductase CoA acetylating | NADH + Acetyl-CoA + H+ -> NAD + CoA + Acetaldehyde | cytosol_0 | 1.2.1.10 | CLO1313_RS09095_CDS_1 or CLO1313_RS14795_CDS_1 | -
ALCD2x_c0: ethanol NAD plus oxidoreductase | NADH + H+ + Acetaldehyde -> NAD + Ethanol | cytosol_0 | 1.1.1.1, 1.1.1.71 | CLO1313_RS09095_CDS_1 | -
PTAr_c0: acetyl CoA phosphate acetyltransferase | Phosphate + Acetyl-CoA -> CoA + Acetylphosphate | cytosol_0 | 2.3.1.8 | CLO1313_RS06030_CDS_1 | -
ACKr_c0: ATP acetate phosphotransferase | ADP + Acetylphosphate -> ATP + Acetate | cytosol_0 | 2.7.2.1, 2.7.2.15 | CLO1313_RS06035_CDS_1 | -
ACS_c0: Acetate CoA ligase AMP forming | ATP + CoA + Acetate -> PPi + AMP + Acetyl-CoA + H+ | cytosol_0 | 6.2.1.1 | CLO1313_RS08515_CDS_1 | -

Genes: CLO1313_RS08685_CDS_1, CLO1313_RS08680_CDS_1, CLO1313_RS09160_CDS_1, CLO1313_RS09095_CDS_1, CLO1313_RS14795_CDS_1, CLO1313_RS06030_CDS_1, CLO1313_RS08515_CDS_1, CLO1313_RS06035_CDS_1